Xylan Metabolism in Acetanaerobacterium elongatum CGMCC 1 5012
Subsystem of EMBL GEMs Acetanaerobacterium elongatum CGMCC 1 5012, a genome-scale metabolic model of Acetanaerobacterium elongatum CGMCC 1 5012. It holds 4 reactions and 3 genes.
The model file names no subsystems; reactions are grouped by the subsystem or pathway that their identifiers have in BiGG, VMH, KEGG or MetaCyc, so a group may be only a fragment of its pathway.

1. Alpha-glucuronidase, de-branching xylan
   H2O + Xylan (4 backbone units, 1 glcur side chain) ⇌ D-Glucuronate + Xylotetraose  (cytosol)
   Genes: WP_092640970.1

2. Exo-xylosidase
   3 H2O + Xylotetraose ⇌ 4 D-Xylose  (cytosol)
   Genes: WP_092641042.1 or WP_092641388.1

3. Exo-xylosidase
   2 H2O + Xylotriose ⇌ 3 D-Xylose  (cytosol)
   Genes: WP_092641042.1 or WP_092641388.1

4. Exo-xylosidase
   H2O + Xylobiose ⇌ 2 D-Xylose  (cytosol)
   Genes: WP_092641042.1 or WP_092641388.1

Genes: WP_092640970.1, WP_092641042.1, WP_092641388.1